Pathway: Glycolysis / Gluconeogenesis - Mycoplasma mycoides subsp. capri LC 95010
KEGG pathway mml00010
Organism: Mycoplasma mycoides subsp. capri LC 95010 (Prokaryotes > Bacteria > Mycoplasmatota > Mycoplasma)
Genes are placed on KEGG's reference pathway by orthology. The organism may not use every step.
Class: Metabolism > Carbohydrate metabolism

Glycolysis (Embden-Meyerhof pathway), glucose => pyruvate (module M00001, complete in this genome):
1) alpha-D-Glucose => alpha-D-Glucose 6-phosphate. ATP + alpha-D-Glucose <=> ADP + alpha-D-Glucose 6-phosphate (R01786, EC 2.7.1.2). Catalysed by glucokinase: glk (MLC_7910).
2) alpha-D-Glucose 6-phosphate <=> D-Fructose 6-phosphate (R13199, EC 5.3.1.9). Catalysed by glucose-6-phosphate isomerase: pgi (MLC_4850).
3) D-Fructose 6-phosphate => D-Fructose 1,6-bisphosphate. ATP + D-Fructose 6-phosphate <=> ADP + D-Fructose 1,6-bisphosphate (R00756, EC 2.7.1.11). Catalysed by 6-phosphofructokinase 1: pfk (MLC_2780).
4) D-Fructose 1,6-bisphosphate <=> Glycerone phosphate + D-Glyceraldehyde 3-phosphate (R01068, EC 4.1.2.13). Catalysed by fructose-bisphosphate aldolase, class II: fbaA2 (MLC_1240).
5) Glycerone phosphate <=> D-Glyceraldehyde 3-phosphate. D-Glyceraldehyde 3-phosphate <=> Glycerone phosphate (R01015, EC 5.3.1.1). Catalysed by triosephosphate isomerase (TIM): tpi (MLC_7440).
6) D-Glyceraldehyde 3-phosphate <=> 3-Phospho-D-glyceroyl phosphate. D-Glyceraldehyde 3-phosphate + Orthophosphate + NAD+ <=> 3-Phospho-D-glyceroyl phosphate + NADH + H+ (R01061, EC 1.2.1.12). Catalysed by glyceraldehyde 3-phosphate dehydrogenase (phosphorylating): gap (MLC_6380).
7) 3-Phospho-D-glyceroyl phosphate <=> 3-Phospho-D-glycerate. ATP + 3-Phospho-D-glycerate <=> ADP + 3-Phospho-D-glyceroyl phosphate (R01512, EC 2.7.2.3). Catalysed by phosphoglycerate kinase: pgk (MLC_6370).
8) 3-Phospho-D-glycerate <=> 2-Phospho-D-glycerate. 2-Phospho-D-glycerate <=> 3-Phospho-D-glycerate (R01518, EC 5.4.2.12). Catalysed by 2,3-bisphosphoglycerate-independent phosphoglycerate mutase: gpmI (MLC_7460).
9) 2-Phospho-D-glycerate <=> Phosphoenolpyruvate. 2-Phospho-D-glycerate <=> Phosphoenolpyruvate + H2O (R00658, EC 4.2.1.11). Catalysed by enolase 1/2/3: eno (MLC_2850).
10) Phosphoenolpyruvate => Pyruvate. ATP + Pyruvate <=> ADP + Phosphoenolpyruvate (R00200, EC 2.7.1.40). Catalysed by pyruvate kinase: pyk (MLC_2770).

Pyruvate oxidation, pyruvate => acetyl-CoA (module M00307, complete in this genome):
1) Pyruvate + Thiamin diphosphate => 2-(alpha-Hydroxyethyl)thiamine diphosphate. Pyruvate + Thiamin diphosphate <=> 2-(alpha-Hydroxyethyl)thiamine diphosphate + CO2 (R00014, EC 1.2.4.1). Catalysed by pyruvate dehydrogenase E1 component subunit alpha: pdhA (MLC_2720); pyruvate dehydrogenase E1 component subunit beta: pdhB (MLC_2710).
2) 2-(alpha-Hydroxyethyl)thiamine diphosphate + Enzyme N6-(lipoyl)lysine <=> [Dihydrolipoyllysine-residue acetyltransferase] S-acetyldihydrolipoyllysine + Thiamin diphosphate (R03270, EC 1.2.4.1). Catalysed by pyruvate dehydrogenase E1 component subunit alpha: pdhA; pyruvate dehydrogenase E1 component subunit beta: pdhB.
3) [Dihydrolipoyllysine-residue acetyltransferase] S-acetyldihydrolipoyllysine <=> Acetyl-CoA + Enzyme N6-(dihydrolipoyl)lysine. Acetyl-CoA + Enzyme N6-(dihydrolipoyl)lysine <=> CoA + [Dihydrolipoyllysine-residue acetyltransferase] S-acetyldihydrolipoyllysine (R02569, EC 2.3.1.12). Catalysed by pyruvate dehydrogenase E2 component (dihydrolipoyllysine-residue acetyltransferase): pdhC (MLC_2700).
  Alternative to steps 1-3: Pyruvate => Acetyl-CoA. Pyruvate + CoA + NAD+ <=> Acetyl-CoA + CO2 + NADH + H+ (R00209, EC 1.2.1.104). Catalysed by pyruvate dehydrogenase E1 component subunit alpha: pdhA; pyruvate dehydrogenase E1 component subunit beta: pdhB; dihydrolipoyl dehydrogenase: pdhD (MLC_2690), pdhD (MLC_5240); pyruvate dehydrogenase E2 component (dihydrolipoyllysine-residue acetyltransferase): pdhC.
4) Enzyme N6-(dihydrolipoyl)lysine <=> Enzyme N6-(lipoyl)lysine. Enzyme N6-(dihydrolipoyl)lysine + NAD+ <=> Enzyme N6-(lipoyl)lysine + NADH + H+ (R07618, EC 1.8.1.4). Catalysed by dihydrolipoyl dehydrogenase: pdhD.

Further reactions:
  beta-D-Glucose => beta-D-Glucose 6-phosphate. ATP + beta-D-Glucose <=> ADP + beta-D-Glucose 6-phosphate (R01600, EC 2.7.1.2). Catalysed by glucokinase: glk.
  alpha-D-Glucose 6-phosphate <=> beta-D-Glucose 6-phosphate (R02739, EC 5.3.1.9). Catalysed by glucose-6-phosphate isomerase: pgi.
  alpha-D-Glucose 6-phosphate <=> beta-D-Fructose 6-phosphate (R02740, EC 5.3.1.9). Catalysed by glucose-6-phosphate isomerase: pgi.
  D-Glyceraldehyde 3-phosphate => 3-Phospho-D-glycerate. D-Glyceraldehyde 3-phosphate + NADP+ + H2O <=> 3-Phospho-D-glycerate + NADPH + H+ (R01058, EC 1.2.1.9). Catalysed by glyceraldehyde-3-phosphate dehydrogenase (NADP+): gapN (MLC_4890).
  (S)-Lactate <=> Pyruvate. (S)-Lactate + NAD+ <=> Pyruvate + NADH + H+ (R00703, EC 1.1.1.27). Catalysed by L-lactate dehydrogenase: ldh (MLC_5130).
  D-Glucose 1-phosphate <=> alpha-D-Glucose 6-phosphate (R00959, EC 5.4.2.2). Catalysed by phosphoglucomutase: manB (MLC_7500).
  D-Glucose => alpha-D-Glucose 6-phosphate. Protein N(pi)-phospho-L-histidine + D-Glucose <=> Protein histidine + alpha-D-Glucose 6-phosphate (R02738, EC 2.7.1.199). Catalysed by sugar PTS system EIIA component: ptsG (MLC_2630); glucose PTS system EIICB or EIICBA component: ptsG (MLC_7890); maltose/glucose PTS system EIICB component: MLC_8580, MLC_8590.
  Salicin => Salicin 6-phosphate. Protein N(pi)-phospho-L-histidine + Salicin <=> Protein histidine + Salicin 6-phosphate (R04394, EC 2.7.1.-). Catalysed by sugar PTS system EIIA component: ptsG.
  Salicin 6-phosphate => beta-D-Glucose 6-phosphate. Salicin 6-phosphate + H2O <=> Salicyl alcohol + beta-D-Glucose 6-phosphate (R05134, EC 3.2.1.86). Catalysed by 6-phospho-beta-glucosidase: bgl (MLC_7670).
  Arbutin => Arbutin 6-phosphate. Protein N(pi)-phospho-L-histidine + Arbutin <=> Protein histidine + Arbutin 6-phosphate (R05132, EC 2.7.1.-). Catalysed by sugar PTS system EIIA component: ptsG.
  Arbutin 6-phosphate => beta-D-Glucose 6-phosphate. Arbutin 6-phosphate + H2O <=> Hydroquinone + beta-D-Glucose 6-phosphate (R05133, EC 3.2.1.86). Catalysed by 6-phospho-beta-glucosidase: bgl.

Modules complete in this genome:
  Glycolysis, core module involving three-carbon compounds (M00002)
  Glycolysis (Embden-Meyerhof pathway), glucose => pyruvate (M00001)
  Pyruvate oxidation, pyruvate => acetyl-CoA (M00307)
